Lreu_ca (Lactobacillus_reuteri_MM41A_GEM): Glycolysis / Gluconeogenesis
Organism: Limosilactobacillus reuteri
17 reactions and 29 genes.
The model file names no subsystems; reactions are grouped by the subsystem or pathway that their identifiers have in BiGG, VMH, KEGG or MetaCyc, so a group may be only a fragment of its pathway.

- Ethanol + NADP+ <-> Acetaldehyde + H+ + NADPH in the cytosol. Alcohol dehydrogenase (ethanol, NADP) (EC 1.1.1.1, 1.1.1.184, 1.1.1.2), encoded by G_MBLCLPDI_01693 or G_MBLCLPDI_01747.
- D-Glycerate 2-phosphate <-> H2O + Phosphoenolpyruvate in the cytosol. Enolase (EC 4.2.1.11), encoded by G_MBLCLPDI_00429.
- ADP + H+ + Phosphoenolpyruvate -> ATP + Pyruvate in the cytosol. Pyruvate kinase (EC 2.7.1.40), encoded by G_MBLCLPDI_00839.
- L-Lactate + NAD+ <-> H+ + NADH + Pyruvate in the cytosol. L-lactate dehydrogenase (EC 1.1.1.27), encoded by G_MBLCLPDI_00210 or G_MBLCLPDI_00803 or G_MBLCLPDI_00993.
- CoA + NAD+ + Pyruvate -> Acetyl-CoA + CO2 + NADH in the cytosol. Pyruvate dehydrogenase (EC 2.3.1.12), encoded by G_MBLCLPDI_00191 or (G_MBLCLPDI_00714 and G_MBLCLPDI_00715 and G_MBLCLPDI_00716) or (G_MBLCLPDI_00713 and G_MBLCLPDI_00714 and G_MBLCLPDI_00715 and G_MBLCLPDI_00716).
- D-Fructose 1,6-bisphosphate <-> Dihydroxyacetone phosphate + Glyceraldehyde 3-phosphate in the cytosol. Fructose-bisphosphate aldolase (EC 4.1.2.13), encoded by G_MBLCLPDI_00256.
- Dihydroxyacetone phosphate <-> Glyceraldehyde 3-phosphate in the cytosol. Triose-phosphate isomerase (EC 5.3.1.1), encoded by G_MBLCLPDI_00185 or G_MBLCLPDI_00427 or G_MBLCLPDI_00428.
- Glyceraldehyde 3-phosphate + NAD+ + Phosphate <-> 3-Phospho-D-glyceroyl phosphate + H+ + NADH in the cytosol. Glyceraldehyde-3-phosphate dehydrogenase (EC 1.2.1.59), encoded by G_MBLCLPDI_00426.
- 3-Phospho-D-glycerate + ATP <-> 3-Phospho-D-glyceroyl phosphate + ADP in the cytosol. Phosphoglycerate kinase (EC 2.7.2.3), encoded by G_MBLCLPDI_00427.
- NAD+ + Dihydrolipolprotein -> H+ + NADH + Lipoylprotein in the cytosol. Glycine-cleavage complex (EC 1.8.1.4), encoded by G_MBLCLPDI_00191 or G_MBLCLPDI_00716 or (G_MBLCLPDI_00191 and G_MBLCLPDI_00524).
- D-Glycerate 2-phosphate <-> 3-Phospho-D-glycerate in the cytosol. Phosphoglycerate mutase (EC 5.4.2.12), encoded by G_MBLCLPDI_00152 or G_MBLCLPDI_00257 or G_MBLCLPDI_00688 or G_MBLCLPDI_01030 or G_MBLCLPDI_01154 or G_MBLCLPDI_01853.
- D-Glucose 6-phosphate + H2O -> D-Glucose + Phosphate in the cytosol. Glucose-6-phosphate phosphatase (EC 3.1.3.9), encoded by G_MBLCLPDI_00595 or G_MBLCLPDI_01058.
- ATP + D-Glucose -> ADP + D-Glucose 6-phosphate + H+ in the cytosol. Hexokinase (D-glucose:ATP) (EC 2.7.1.2), encoded by G_MBLCLPDI_01341.
- D-Glucose 6-phosphate <-> D-Fructose 6-phosphate in the cytosol. Glucose-6-phosphate isomerase (EC 5.3.1.9), encoded by G_MBLCLPDI_00462.
- Glycogen + Phosphate -> D-Glucose 1-phosphate in the cytosol. Glycogen phosphorylase, no gene assigned.
- ATP + D-Glucose 1-phosphate + H+ -> ADPglucose + Diphosphate in the cytosol. Glucose-1-phosphate adenylyltransferase (EC 2.7.7.27), encoded by G_MBLCLPDI_00403.
- ADPglucose -> ADP + Glycogen + H+ in the cytosol. Glycogen synthase (ADPGlc) (EC 2.4.1.21), no gene assigned.

Genes: G_MBLCLPDI_01693, G_MBLCLPDI_01747, G_MBLCLPDI_00429, G_MBLCLPDI_00256, G_MBLCLPDI_00595, G_MBLCLPDI_01058, G_MBLCLPDI_00426, G_MBLCLPDI_00191, G_MBLCLPDI_00716, G_MBLCLPDI_00524, G_MBLCLPDI_00403, G_MBLCLPDI_01341, G_MBLCLPDI_00210, G_MBLCLPDI_00803, G_MBLCLPDI_00993, G_MBLCLPDI_00714, G_MBLCLPDI_00715, G_MBLCLPDI_00713, G_MBLCLPDI_00462, G_MBLCLPDI_00427, G_MBLCLPDI_00152, G_MBLCLPDI_00257, G_MBLCLPDI_00688, G_MBLCLPDI_01030, G_MBLCLPDI_01154, G_MBLCLPDI_01853, G_MBLCLPDI_00839, G_MBLCLPDI_00185, G_MBLCLPDI_00428